1496.2358.PATRIC.KEGGprot.bhi (csbl/cdifficile_diet_interactions): Pentose and glucuronate interconversions
Organism: an organism or community that the file does not name
8 reactions and 16 genes.
The model file names no subsystems; reactions are grouped by the subsystem or pathway that their identifiers have in BiGG, VMH, KEGG or MetaCyc, so a group may be only a fragment of its pathway.
The model names genes by KEGG entries, such as cdf:CD630_30020. These are probably homologs, not this organism's own genes.

reaction | equation | compartment | EC | gene rule | PMID
rxn01122_c: D-Altronate Hydro-Lyase (2-Dehydro-3-Deoxy-D-Gluconate-Forming) | D-Altronate → 2-keto-3-deoxygluconate + H2O | cytosol | 4.2.1.7 | cdf:CD630_30020 or cdf:CD630_28710 or cdf:CD630_30030 or cdf:CD630_28720 | -
rxn37675_c: 2,3-cis-polyol(DPN) dehydrogenase (C3-5) | Xylitol + NAD ⇌ D-Lyxulose + NADH + H+ | cytosol | 1.1.1.9 | cdf:CD630_04900 or cdf:CD630_22790 or cdf:CD630_23230 or cdf:CD630_23240 | -
rxn32122_c: Xylulokinase | ATP + D-Lyxulose ⇌ D-Xylulose5-phosphate + ADP + H+ | cytosol | 2.7.1.17 | cdf:CD630_30650 | -
rxn04082_c: L-ribulose-5-phosphate 4-epimerase | L-ribulose-5-phosphate ⇌ D-Xylulose5-phosphate | cytosol | 5.1.3.4 | cdf:CD630_22780 | -
rxn38835_c: D-xylose aldose-ketose-isomerase | alpha-D-Xylose ⇌ D-Lyxulose | cytosol | 5.3.1.5 | cdf:CD630_30640 | -
rxn38117_c: GALU | UTP + Glucose-1-phosphate ⇌ UDP-glucose + PPi | cytosol | 2.7.7.9 | cdc:CD196_2556 or cdf:CD630_34880 | -
rxn01306_c: 2-Dehydro-3-Deoxy-D-Pentonate Glycolaldehyde-Lyase (Pyruvate-Forming) | 2-Dehydro-3-deoxy-D-xylonate ⇌ Glycolaldehyde + Pyruvate | cytosol | 4.1.2.28 | cdf:CD630_30000 or lrs:PX52LOC_00995 | -
rxn00196_c: 2,5-dioxopentanoate:NADP+ 5-oxidoreductase | 2,5-Dioxopentanoate + H2O + NADP ⇌ NADPH + 2-Oxoglutarate + 2 H+ | cytosol | 1.2.1.26, 1.2.1.3 | cdf:CD630_22060 | -